Reactions with no subsystem in an organism or community that the file does not name
Subsystem of SRR9274569.asm1 (Gibbons-Lab/2021_microbiome_course_data), a genome-scale metabolic model of an organism or community that the file does not name. It holds 34 reactions and 21 genes.

1. Phosphoribosylaminoimidazole carboxylase
   5-amino-1-(5-phospho-D-ribosyl)imidazole + ATP + CO2 + H2O => 5-Carboxyamino-1-(5-phospho-D-ribosyl)imidazole + ADP + 2 H+ + Phosphate  (cytosol)
   Genes: k141_39_535

2. Phosphoribosylaminoimidazole carboxymutase
   5-Carboxyamino-1-(5-phospho-D-ribosyl)imidazole => 5-amino-1-(5-phospho-D-ribosyl)imidazole-4-carboxylate  (cytosol)
   Genes: k141_39_534

3. Anthranilate synthase (NH3)
   Chorismate + Ammonia => Anthranilate + H2O + Pyruvate  (cytosol)
   Genes: k141_36_177 and k141_39_45

4. Pyruvate acetaldehydetransferase (decarboxylating)
   2 H+ + Pyruvate + Thiamine diphosphate => 2-(alpha-Hydroxyethyl)thiamine diphosphate + CO2  (cytosol)
   Genes: k141_39_236 and k141_39_237

5. 2-aceto-2-hydroxybutanoate synthase
   2-(alpha-Hydroxyethyl)thiamine diphosphate + 2-Oxobutanoate => (S)-2-Aceto-2-hydroxybutanoate + H+ + Thiamine diphosphate  (cytosol)
   Genes: k141_39_236 and k141_39_237

6. PDC
   2-(alpha-Hydroxyethyl)thiamine diphosphate <=> Acetaldehyde + Thiamine diphosphate  (cytosol)

7. Biomass reaction
   0.000223 10-Formyltetrahydrofolate + 0.513689 L-Alanine + 0.000223 S-Adenosyl-L-methionine + 0.295792 L-Arginine + 0.241055 L-Asparagine + 0.241055 L-Aspartate + 54.1248 ATP + 0.005205 Calcium + 0.005205 Chloride + 0.000576 CoA + 0.0001 Co2+ + 0.133508 CTP + 0.000709 Copper + 0.09158 L-Cysteine + 0.026166 DATP + 0.027017 DCTP + 0.027017 DGTP + 0.026166 DTTP + 0.000223 FAD + 0.006715 Fe2+ + 0.007808 Iron (Fe3+) + 0.26316 L-Glutamine + 0.26316 L-Glutamate + 0.612638 Glycine + 0.215096 GTP + 48.6015 H2O + 0.094738 L-Histidine + 0.290529 L-Isoleucine + 0.195193 Potassium + 0.450531 L-Leucine + 0.343161 L-Lysine + 0.153686 L-Methionine + 0.008675 Magnesium + 0.000223 5,10-Methylenetetrahydrofolate + 0.000691 Manganese + 0.0001 Menaquinol 8 + 0.001831 NAD+ + 0.000447 NADP+ + 0.185265 L-Phenylalanine + 0.221055 L-Proline + 0.000223 Pyridoxal 5'-phosphate + 0.000223 Riboflavin C17H20N4O6 + 0.215792 L-Serine + 0.004338 Sulfate + 0.000223 5,6,7,8-Tetrahydrofolate + 0.000223 Thiamine diphosphate + 0.253687 L-Threonine + 0.056843 L-Tryptophan + 0.137896 L-Tyrosine + 0.1 Undecaprenyl-diphospho-N-acetylmuramoyl-(N-acetylglucosamine)-L-ala-D-glu-meso-2,6-diaminopimeloyl-D-ala-D-ala + 0.144104 UTP + 0.423162 L-Valine + 0.000341 Zinc => 53.95 ADP + 53.95 H+ + 53.9457 Phosphate + 0.773903 Diphosphate  (cytosol)

8. Acetolactate synthase
   2-(alpha-Hydroxyethyl)thiamine diphosphate + Pyruvate => (S)-2-Acetolactate + H+ + Thiamine diphosphate  (cytosol)
   Genes: k141_39_236 and k141_39_237

9. L-asparaginase
   L-Asparagine + H2O => L-Aspartate + H+ + Ammonia  (cytosol)
   Genes: k141_35_318

10. CTP synthase (NH3)
   ATP + Ammonia + UTP => ADP + CTP + H+ + Phosphate  (cytosol)
   Genes: k141_36_95

11. Cysteine lyase (nadph)
   L-Cysteine + H+ + NADPH => L-Alanine + Hydrogen sulfide + NADP+  (cytosol)
   Genes: k141_36_99

12. FGFT
   N2-Formyl-N1-(5-phospho-D-ribosyl)glycinamide + 2 H+ + 5,6,7,8-Tetrahydrofolate => N1-(5-Phospho-D-ribosyl)glycinamide + H2O + 5,10-Methenyltetrahydrofolate  (cytosol)
   Genes: k141_39_545

13. Flavodoxin reductase (NADPH), EC 1.19.1.1
   Flavodoxin (oxidized) - obsolete + H+ + NADPH => Flavodoxin (reduced) - obsolete + NADP+  (cytosol)

14. Glutamine synthetase
   ATP + L-Glutamate + Ammonia => ADP + L-Glutamine + Phosphate  (cytosol)
   Genes: k141_35_54

15. Glutamyl tRNA synthetase
   ATP + L-Glutamate + TRNA (Glu) => AMP + L-Glutamyl-tRNA(Glu) + Diphosphate  (cytosol)
   Genes: k141_39_192

16. Glycine oxidase
   Glycine + H2O + O2 => Glyoxylate + Hydrogen peroxide + H+ + Ammonia  (cytosol)
   Genes: k141_39_104

17. Carboxylic acid dissociation
   H+ + Bicarbonate <=> Carbonic acid  (cytosol)
   Genes: none (spontaneous)

18. Histidinol dehydrogenase
   L-Histidinol + NAD+ => 2 H+ + L-Histidinal + NADH  (cytosol)
   Genes: k141_35_259

19. Histidinal dehydrogenase
   H2O + L-Histidinal + NAD+ => H+ + L-Histidine + NADH  (cytosol)
   Genes: k141_35_259

20. 2C-methyl-D-erythritol 2,4 cyclodiphosphate dehydratase (FRDX)
   2-C-methyl-D-erythritol 2,4-cyclodiphosphate + 2 Reduced ferredoxin + H+ => 2 Oxidized ferredoxin + 1-hydroxy-2-methyl-2-(E)-butenyl 4-diphosphate + H2O  (cytosol)
   Genes: k141_35_301

21. Metb1 (rev)
   O Acetyl L homoserine + L-Cysteine <=> Acetate + L-Cystathionine + H+  (cytosol)
   Genes: k141_39_525

22. Phosphonate hydrogenase (periplasm)
   H2O + Phosphonate => Hydrogen + Phosphate  (periplasm)
   Genes: k141_32_31

23. L-threonine deaminase
   L-Threonine => 2-Oxobutanoate + H+ + Ammonia  (cytosol)
   Genes: k141_29_2

24. Tryptophan synthase
   C'-(3-Indolyl)-glycerol 3-phosphate => Glyceraldehyde 3-phosphate + Indole  (cytosol)
   Genes: k141_36_178 and k141_36_179

25. Tryptophan synthase
   Indole + L-Serine <=> H2O + L-Tryptophan  (cytosol)
   Genes: k141_36_178 and k141_36_179

26. Aromatic amino acid aminotransferase phenylalanine
   Indolepyruvate + L-Phenylalanine <=> Phenylpyruvate + L-Tryptophan  (cytosol)
   Genes: k141_39_261

27. Aromatic amino acid aminotransferase phenylalanine
   4-Methyl-2-oxopentanoate + L-Phenylalanine <=> L-Leucine + Phenylpyruvate  (cytosol)
   Genes: k141_39_261

28. Aromatic amino acid aminotransferase tryptophan
   4-Methyl-2-oxopentanoate + L-Tryptophan <=> Indolepyruvate + L-Leucine  (cytosol)
   Genes: k141_39_261

29. Aromatic amino acid aminotransferase tryptophan
   (S)-3-Methyl-2-oxopentanoate + L-Tryptophan <=> L-Isoleucine + Indolepyruvate  (cytosol)
   Genes: k141_39_261

30. Aromatic amino acid aminotransferase phenylalanine
   (S)-3-Methyl-2-oxopentanoate + L-Phenylalanine <=> L-Isoleucine + Phenylpyruvate  (cytosol)
   Genes: k141_39_261

31. Aromatic amino acid aminotransferase tyrosine
   (S)-3-Methyl-2-oxopentanoate + L-Tyrosine <=> 3-(4-Hydroxyphenyl)pyruvate + L-Isoleucine  (cytosol)
   Genes: k141_39_261

32. Aromatic amino acid aminotransferase tyrosine
   4-Methyl-2-oxopentanoate + L-Tyrosine <=> 3-(4-Hydroxyphenyl)pyruvate + L-Leucine  (cytosol)
   Genes: k141_39_261

33. Aromatic amino acid aminotransferase tyrosine
   Phenylpyruvate + L-Tyrosine <=> 3-(4-Hydroxyphenyl)pyruvate + L-Phenylalanine  (cytosol)
   Genes: k141_39_261

34. Aromatic amino acid aminotransferase tyrosine
   Indolepyruvate + L-Tyrosine <=> 3-(4-Hydroxyphenyl)pyruvate + L-Tryptophan  (cytosol)
   Genes: k141_39_261

Genes: k141_39_236, k141_39_237, k141_39_535, k141_39_534, k141_36_177, k141_39_45, k141_35_318, k141_36_95, k141_36_99, k141_39_545, k141_35_54, k141_39_192, k141_39_104, k141_35_259, k141_35_301, k141_39_525, k141_32_31, k141_29_2, k141_36_178, k141_36_179, k141_39_261